Escherichia coli W3110 SEED model (ModelSEED/ProjectNotebooks): Sialic Acid Metabolism
Organism: Escherichia coli str. K-12 substr. W3110
6 reactions and 5 genes.

reaction | equation | compartment | EC | gene rule | PMID
Acetyl-CoA:D-glucosamine-1-phosphate N-acetyltransferase | Acetyl-CoA + D-Glucosamine1-phosphate -> CoA + H+ + N-Acetyl-D-glucosamine1-phosphate | cytosol | 2.3.1.157 | peg.3393 | -
UTP:N-acetyl-alpha-D-glucosamine-1-phosphate uridylyltransferase | UTP + N-Acetyl-D-glucosamine1-phosphate <-> PPi + UDP-N-acetylglucosamine | cytosol | 2.7.7.23 | peg.3393 | -
UDP-N-acetyl-D-glucosamine 2-epimerase | UDP-N-acetylglucosamine <-> UDP-N-acetyl-D-mannosamine | cytosol | 5.1.3.14 | peg.3347 | -
N-Acetyl-D-glucosamine 6-phosphate 2-epimerase | N-Acetyl-D-glucosamine 6-phosphate <-> N-Acetylmannosamine 6-phosphate | cytosol | 5.1.3.9 | peg.3101 | -
N-Acetylneuraminate pyruvate-lyase | Neu5Ac <-> Pyruvate + N-Acetyl-D-mannosamine | cytosol | 4.1.3.3 | peg.3103 | -
D-Glucosamine 1-phosphate 1,6-phosphomutase | D-Glucosamine1-phosphate <-> D-Glucosamine phosphate | cytosol | 5.4.2.10 | peg.3055 | -